One subsystem of SRR9274826.asm1 (Gibbons-Lab/2021_microbiome_course_data), a genome-scale metabolic model of an organism or community that the file does not name: 3 reactions and 7 genes.
The model file names no subsystems; reactions are grouped by the subsystem or pathway that their identifiers have in BiGG, VMH, KEGG or MetaCyc, so a group may be only a fragment of its pathway.

- ATP + CoA + Tetradecanoate (n-C14:0) => AMP + Diphosphate + Tetradecanoyl-CoA (n-C14:0CoA) in the cytosol. Fatty acid  CoA ligase  tetradecanoate, encoded by k141_21_19 or k141_40_12 or k141_45_21 or k141_60_82 or k141_66_21.
- (S)-3-Hydroxybutanoyl-CoA <=> (R)-3-Hydroxybutyryl-CoA in the cytosol. 3 hydroxyacyl CoA dehydratase  3 hydroxybutanoyl CoA, encoded by k141_26_91.
- (R)-3-Hydroxybutyryl-CoA + H2O => (R)-3-Hydroxybutanoate + CoA + H+ in the cytosol. R hydroxy acyl CoA thioesterase  C40, encoded by k141_47_48.

Genes: k141_21_19, k141_40_12, k141_45_21, k141_60_82, k141_66_21, k141_26_91, k141_47_48

Subsystem: Fatty Acid Degradation